One subsystem of GCA_023347275.1 (dienerlab/2026_strain_course), a genome-scale metabolic model of an organism or community that the file does not name: 43 reactions and 5 genes.

1. Succinyl-CoA:acetyl-CoA C-acyltransferase, EC 2.3.1.16, 2.3.1.9
   CoA + 3-Oxoadipyl-CoA => Acetyl-CoA + Succinyl-CoA  (cytosol)
   Genes: CP094468_1_797

2. Acetyl-CoA:acetyl-CoA C-acetyltransferase, EC 2.3.1.16, 2.3.1.9
   2 Acetyl-CoA <=> CoA + Acetoacetyl-CoA  (cytosol)
   Genes: CP094468_1_797

3. (S)-3-Hydroxybutanoyl-CoA:NAD+ oxidoreductase, EC 1.1.1.35
   NAD + (S)-3-Hydroxybutyryl-CoA <=> H+ + NADH + Acetoacetyl-CoA  (cytosol)
   Genes: CP094468_1_799

4. acetyl-CoA:propanoyl-CoA 2-C-acetyltransferase, EC 2.3.1.16, 2.3.1.9
   Acetyl-CoA + Propionyl-CoA <=> CoA + 2-Methylacetoacetyl-CoA  (cytosol)
   Genes: CP094468_1_797

5. butanoyl-CoA:acetyl-CoA C-butanoyltransferase, EC 2.3.1.16, 2.3.1.9
   Acetyl-CoA + Butyryl-CoA <=> CoA + 3-Oxohexanoyl-CoA  (cytosol)
   Genes: CP094468_1_797

6. (S)-Hydroxyhexanoyl-CoA:NAD+ oxidoreductase, EC 1.1.1.35
   NAD + (S)-Hydroxyhexanoyl-CoA <=> H+ + NADH + 3-Oxohexanoyl-CoA  (cytosol)
   Genes: CP094468_1_799

7. Octanoyl-CoA:acetyl-CoA C-acyltransferase, EC 2.3.1.16, 2.3.1.9
   Acetyl-CoA + Octanoyl-CoA <=> CoA + 3-Oxodecanoyl-CoA  (cytosol)
   Genes: CP094468_1_797

8. (S)-Hydroxydecanoyl-CoA:NAD+ oxidoreductase, EC 1.1.1.35
   NAD + (S)-Hydroxydecanoyl-CoA <=> H+ + NADH + 3-Oxodecanoyl-CoA  (cytosol)
   Genes: CP094468_1_799

9. myristoyl-CoA:acetylCoA C-myristoyltransferase, EC 2.3.1.16, 2.3.1.9
   Acetyl-CoA + Myristoyl-CoA <=> CoA + 3-Oxopalmitoyl-CoA  (cytosol)
   Genes: CP094468_1_797

10. (S)-3-Hydroxyhexadecanoyl-CoA:NAD+ oxidoreductase, EC 1.1.1.35
   NAD + (S)-3-Hydroxyhexadecanoyl-CoA <=> H+ + NADH + 3-Oxopalmitoyl-CoA  (cytosol)
   Genes: CP094468_1_799

11. Decanoyl-CoA:acetyl-CoA C-acyltransferase, EC 2.3.1.16, 2.3.1.9
   Acetyl-CoA + Decanoyl-CoA <=> CoA + 3-Oxododecanoyl-CoA  (cytosol)
   Genes: CP094468_1_797

12. (S)-3-Hydroxydodecanoyl-CoA:NAD+ oxidoreductase, EC 1.1.1.35
   NAD + (S)-3-Hydroxydodecanoyl-CoA <=> H+ + NADH + 3-Oxododecanoyl-CoA  (cytosol)
   Genes: CP094468_1_799

13. Hexanoyl-CoA:acetyl-CoA C-acyltransferase, EC 2.3.1.16, 2.3.1.9
   Acetyl-CoA + Hexanoyl-CoA <=> CoA + 3-Oxooctanoyl-CoA  (cytosol)
   Genes: CP094468_1_797

14. (S)-Hydroxyoctanoyl-CoA:NAD+ oxidoreductase, EC 1.1.1.35
   NAD + (S)-Hydroxyoctanoyl-CoA <=> H+ + NADH + 3-Oxooctanoyl-CoA  (cytosol)
   Genes: CP094468_1_799

15. rxn03796, EC 2.3.1.16, 2.3.1.9
   CoA + Benzoyl acetyl-CoA <=> H+ + Acetyl-CoA + Benzoyl-CoA  (cytosol)
   Genes: CP094468_1_797

16. Acyl-CoA:acetyl-CoA C-acyltransferase, EC 2.3.1.16, 2.3.1.9
   Acetyl-CoA + Acyl-CoA <=> CoA + 3-Oxoacyl-CoA  (cytosol)
   Genes: CP094468_1_797

17. (3S)-3-Hydroxyacyl-CoA:NAD+ oxidoreductase, EC 1.1.1.35
   NAD + (S)-3-Hydroxyacyl-CoA <=> H+ + NADH + 3-Oxoacyl-CoA  (cytosol)
   Genes: CP094468_1_799

18. Lauroyl-CoA:acetyl-CoA C-acyltransferase, EC 2.3.1.16, 2.3.1.9
   Acetyl-CoA + Lauroyl-CoA <=> CoA + 3-Oxotetradecanoyl-CoA  (cytosol)
   Genes: CP094468_1_797

19. (S)-3-Hydroxytetradecanoyl-CoA:NAD+ oxidoreductase, EC 1.1.1.35
   H+ + NADH + 3-Oxotetradecanoyl-CoA => NAD + (S)-3-Hydroxytetradecanoyl-CoA  (cytosol)
   Genes: CP094468_1_799

20. rxn07681, EC 2.3.1.16, 2.3.1.9
   Acetyl-CoA + OPC6-CoA <=> CoA + 3-Oxo-OPC8-CoA  (cytosol)
   Genes: CP094468_1_797

21. rxn07680, EC 1.1.1.35
   NAD + 3-Hydroxy-OPC8-CoA <=> H+ + NADH + 3-Oxo-OPC8-CoA  (cytosol)
   Genes: CP094468_1_799

22. rxn07685, EC 2.3.1.16, 2.3.1.9
   Acetyl-CoA + OPC4-CoA <=> CoA + 3-Oxo-OPC6-CoA  (cytosol)
   Genes: CP094468_1_797

23. rxn07684, EC 1.1.1.35
   NAD + 3-Hydroxy-OPC6-CoA <=> H+ + NADH + 3-Oxo-OPC6-CoA  (cytosol)
   Genes: CP094468_1_799

24. rxn07689, EC 2.3.1.16, 2.3.1.9
   Acetyl-CoA + (+)-7-Isojasmonic acid CoA <=> CoA + 3-Oxo-OPC4-CoA  (cytosol)
   Genes: CP094468_1_797

25. rxn07688, EC 1.1.1.35
   NAD + 3-Hydroxy-OPC4-CoA <=> H+ + NADH + 3-Oxo-OPC4-CoA  (cytosol)
   Genes: CP094468_1_799

26. rxn07727, EC 2.3.1.16, 2.3.1.9
   Acetyl-CoA + (4Z,7Z,10Z,13Z,16Z,19Z)-Docosahexaenoyl-CoA <=> CoA + (6Z,9Z,12Z,15Z,18Z,21Z)-3-Oxotetracosahexa-6,9,12,15,18,21-enoyl-CoA  (cytosol)
   Genes: CP094468_1_797

27. rxn07743, EC 2.3.1.16, 2.3.1.9
   Acetyl-CoA + (4Z,7Z,10Z,13Z,16Z)-Docosapentaenoyl-CoA <=> CoA + (6Z,9Z,12Z,15Z,18Z)-3-Oxotetracosapenta-6,9,12,15,18-enoyl-CoA  (cytosol)
   Genes: CP094468_1_797

28. 7-methyl-3-oxo-6-octenoyl-CoA:acetyl-CoA C-acyltransferase, EC 2.3.1.16, 2.3.1.9
   CoA + 7-Methyl-3-oxo-6-octenoyl-CoA <=> Acetyl-CoA + 5-Methylhex-4-enoyl-CoA  (cytosol)
   Genes: CP094468_1_797

29. 3-methylcrotonyl-CoA:acetyl-CoA C-acyltransferase, EC 2.3.1.16, 2.3.1.9
   CoA + 5-Methyl-3-oxo-4-hexenoyl-CoA <=> H+ + Acetyl-CoA + Dimethylacryloyl-CoA  (cytosol)
   Genes: CP094468_1_797

30. (S)-3-Hydroxybutanoyl-CoA hydro-lyase, EC 4.2.1.150
   (S)-3-Hydroxybutyryl-CoA <=> H2O + Crotonyl-CoA  (cytosol)
   Genes: CP094468_1_798

31. (3R)-3-Hydroxybutanoyl-CoA hydro-lyase, EC 4.2.1.150
   (R)-3-Hydroxybutanoyl-CoA <=> H2O + Crotonyl-CoA  (cytosol)
   Genes: CP094468_1_798

32. rxn03874, EC 4.2.1.150
   H2O + H+ + Crotonyl-CoA <=> 3-Hydroxybutanoyl-CoA  (cytosol)
   Genes: CP094468_1_798

33. rxn02527, EC 1.1.1.-
   H+ + NADH + Butanal <=> NAD + n-Butanol  (cytosol)
   Genes: CP094468_1_811 or CP094468_1_966

34. 3alpha,7alpha,24-trihydroxy-5beta-cholestanoyl-CoA:NAD+ oxidoreductase, EC 1.1.1.35
   NAD + 3alpha,7alpha,24-Trihydroxy-5beta-cholestanoyl-CoA <=> H+ + NADH + 3alpha,7alpha-Dihydroxy-5beta-24-oxocholestanoyl-CoA  (cytosol)
   Genes: CP094468_1_799

35. acetyl-CoA C-acyltransferase, putative / 3-ketoacyl-CoA thiolase, putative, EC 2.3.1.16, 2.3.1.9
   CoA + 3alpha,7alpha-Dihydroxy-5beta-24-oxocholestanoyl-CoA => Propionyl-CoA + Chenodeoxyglycocholoyl-CoA  (cytosol)
   Genes: CP094468_1_797

36. 3alpha,7alpha,12alpha,24-tetrahydroxy-5beta-cholestanoyl-CoA:NAD+ oxidoreductase, EC 1.1.1.35
   NAD + 3alpha,7alpha,12alpha,24-Tetrahydroxy-5beta-cholestanoyl-CoA <=> H+ + NADH + 3alpha,7alpha,12alpha-Trihydroxy-5beta-24-oxocholestanoyl-CoA  (cytosol)
   Genes: CP094468_1_799

37. 3alpha,7alpha,12alpha,24-tetrahydroxy-5beta-cholestanoyl-CoA:NAD+ oxidoreductase, EC 1.1.1.35
   NAD + (24R,25R)-3alpha,7alpha,12alpha,24-Tetrahydroxy-5beta-cholestan-26- oyl-CoA <=> H+ + NADH + 3alpha,7alpha,12alpha-Trihydroxy-5beta-24-oxocholestanoyl-CoA  (cytosol)
   Genes: CP094468_1_799

38. (3S)-3-Hydroxyacyl-CoA:NAD+ oxidoreductase, EC 1.1.1.35
   NAD + (Hydroxymethylphenyl)succinyl-CoA <=> H+ + NADH + Benzoylsuccinyl-CoA  (cytosol)
   Genes: CP094468_1_799

39. (S)-3-hydroxyacyl-CoA:NAD+ oxidoreductase, EC 1.1.1.35
   H+ + NADH + 3-Oxoadipyl-CoA => NAD + (3S)-3-Hydroxyadipyl-CoA  (cytosol)
   Genes: CP094468_1_799

40. 3-hydroxy-5-methylhex-4-enoyl-CoA:NAD+ oxidoreductase, EC 1.1.1.35
   NAD + 3-Hydroxy-5-methylhex-4-enoyl-CoA <=> H+ + NADH + 5-Methyl-3-oxo-4-hexenoyl-CoA  (cytosol)
   Genes: CP094468_1_799

41. 3-hydroxyacyl-CoA dehydrogenase (3-oxooctadecanoyl-CoA), EC 1.1.1.35
   NAD + (S)-3-Hydroxyoctadecanoyl-CoA => H+ + NADH + 3-Oxostearoyl-CoA  (cytosol)
   Genes: CP094468_1_799

42. 3-ketoacyl-CoA thiolase, EC 2.3.1.16, 2.3.1.9
   CoA + 3-Oxostearoyl-CoA => H+ + Acetyl-CoA + Palmitoyl-CoA  (cytosol)
   Genes: CP094468_1_797

43. 3-Hydroxy-2-methylpropanoate:NAD+ oxidoreductase, EC 1.1.1.35
   NAD + (2R)-3-hydroxy-2-methylpropanoate <=> H+ + NADH + (2S)-2-methyl-3-oxopropanoate  (cytosol)
   Genes: CP094468_1_799

Subsystem: pyruvate fermentation to butanol II (engineered)